Cholesterol metabolism in an organism or community that the file does not name
Subsystem of Oleispira_sp_MAG_04_testmultiplegenomes (TheMEMOLab/SalmonMicrobialGenomeAtlas_SMGA), a genome-scale metabolic model of an organism or community that the file does not name. It holds 3 reactions and 2 genes.

reaction | equation | compartment | EC | gene rule | PMID
DMATT: Dimethylallyltranstransferase | Dimethylallyl diphosphate + Isopentenyl diphosphate => Geranyl diphosphate + Diphosphate | cytosol | 2.5.1.1 | - | -
GRTT: Geranyltranstransferase | Geranyl diphosphate + Isopentenyl diphosphate => Farnesyl diphosphate + Diphosphate | cytosol | 2.5.1.10 | Oleispira_sp._MAG_04__testmultiplegenomes.RAST.CDS.2014 | -
FT: Farnesyltranstransferase (Trans, Trans, Cis-Geranylgeranyl Diphosphate-Generating) | Farnesyl diphosphate + Isopentenyl diphosphate => Diphosphate + trans,trans,cis-Geranylgeranyl diphosphate | cytosol | 2.5.1.- | Oleispira_sp._MAG_04__testmultiplegenomes.RAST.CDS.2259 | -